One subsystem of Cytophaga_hutchinsonii_ATCC_33406_SEED_model (yw595/SEED), a genome-scale metabolic model of Cytophaga hutchinsonii ATCC 33406: 6 reactions and 6 genes.

1. D-erythrose 4-phosphate:NAD+ oxidoreductase, EC 1.2.1.72
   H2O + NAD + D-Erythrose4-phosphate <=> NADH + 2 H+ + 4-Phosphoerythronate  (cytosol)
   Genes: (peg.241) or (peg.2852)

2. pyridoxine 5'-phosphate synthase, EC 2.6.99.2
   1-deoxy-D-xylulose5-phosphate + 3-Amino-2-oxopropyl phosphate => 2 H2O + Phosphate + 2 H+ + Pyridoxine phosphate  (cytosol)
   Genes: peg.3244

3. Pyridoxine 5-phosphate:oxygen oxidoreductase (deaminating), EC 1.4.3.5
   O2 + Pyridoxine phosphate => Pyridoxal phosphate + H2O2  (cytosol)
   Genes: peg.1691

4. Pyridoxamine-5'-phosphate:oxygen oxidoreductase (deaminating), EC 1.4.3.5
   H2O + O2 + Pyridoxamine phosphate => NH3 + Pyridoxal phosphate + H2O2  (cytosol)
   Genes: peg.1691

5. NAD-dependent threonine 4-phosphate dehydrogenase, EC 1.1.1.262
   NAD + 4-(Phosphonooxy)-threonine <=> NADH + H+ + 2-Amino-3-oxo-4-phosphonooxybutyrate  (cytosol)
   Genes: peg.1546

6. O-Phospho-4-hydroxy-L-threonine:2-oxoglutarate aminotransferase, EC 2.6.1.52
   2-Oxoglutarate + 4-(Phosphonooxy)-threonine <=> L-Glutamate + 2-Oxo-3-hydroxy-4-phosphobutanoate  (cytosol)
   Genes: peg.2596

Genes: peg.241, peg.2852, peg.3244, peg.1691, peg.1546, peg.2596

Subsystem: Pyridoxin (Vitamin B6) Biosynthesis